One subsystem of 1261068.4 (emmamglass/Gardnerella_Pangenome), a genome-scale metabolic model of Gardnerella vaginalis JCP8151B: 4 reactions and 2 genes.
The model file names no subsystems; reactions are grouped by the subsystem or pathway that their identifiers have in BiGG, VMH, KEGG or MetaCyc, so a group may be only a fragment of its pathway.
Identifiers like abs:AZOBR_p1130155 are KEGG genes, often of other species, which seem to stand in for this genome's matching genes.

reaction | equation | compartment | EC | gene rule | PMID
4-Glutathionyl Cyclophosphamide Hydrolase | Aldophosphamide + GSH ⇌ 4-Glutathionyl cyclophosphamide + H2O | cytosol | 2.5.1.18 | abs:AZOBR_p1130155 | -
2-phenyl-1,3-propanediol monocarbamate:NAD+ oxidoreductase | 2-Phenyl-1,3-propanediol monocarbamate + NAD ⇌ 3-Carbamoyl-2-phenylpropionaldehyde + NADH + H+ | cytosol | 1.1.1.1 | gvg:HMPREF0421_20841 | -
4-hydroxy-5-phenyltetrahydro-1,3-oxazin-2-one:NAD+ oxidoreductase | 4-Hydroxy-5-phenyltetrahydro-1,3-oxazin-2-one + NAD → 5-Phenyl-1,3-oxazinane-2,4-dione + NADH + H+ | cytosol | 1.1.1.1 | gvg:HMPREF0421_20841 | -
alcophosphamide:NAD+ oxidoreductase | NADH + H+ + Aldophosphamide ⇌ Alcophosphamide + NAD | cytosol | 1.1.1.1 | gvg:HMPREF0421_20841 | -

Subsystem: Drug metabolism - cytochrome P450